A KEGG organism pathway
Organism: Metamycoplasma hominis ATCC 27545 (Prokaryotes > Bacteria > Mycoplasmatota > Metamycoplasma)
Derived from the reference map by orthology, which does not show that the pathway is active here.

Genes:
* dnaE (MLBD4_02430): DNA polymerase III subunit alpha [K02337; EC 2.7.7.7]
* polC (MLBD4_02760): DNA polymerase III PolC-type [K03763; EC 2.7.7.7]
* dnaX (MLBD4_00510): DNA polymerase III subunit gamma/tau [K02343; EC 2.7.7.7]
* dnaH (MLBD4_00530): DNA polymerase III subunit delta' [K02341; EC 2.7.7.7]
* holA (MLBD4_01150): DNA polymerase III subunit delta [K02340; EC 2.7.7.7]
* dnaN (MLBD4_00025): DNA polymerase III subunit beta [K02338; EC 2.7.7.7]
* repB (MLBD4_02640): bacteriophage MHoV1 replication protein RepB [K02314; EC 5.6.2.3]
* dnaC (MLBD4_02300): replicative DNA helicase [K02314; EC 5.6.2.3]
* dnaG (MLBD4_01215): DNA primase [K02316; EC 2.7.7.101]
* ssb (MLBD4_00600): single-stranded DNA-binding protein [K03111]
* rnhC-1 (MLBD4_01935): ribonuclease HIII [K03470; EC 3.1.26.4]
* rnhC-2 (MLBD4_01955): ribonuclease HIII [K03470; EC 3.1.26.4]
* ligA (MLBD4_01130): DNA ligase [K01972; EC 6.5.1.2]

Name of this pathway: DNA replication - Metamycoplasma hominis ATCC 27545
KEGG pathway mhom03030
Class: Genetic Information Processing > Replication and repair
